A KEGG organism pathway
Organism: Leclercia sp. Colony189 (Prokaryotes > Bacteria > Enterobacteria > Leclercia)
Projected from a reference pathway through KEGG orthologs, so not all of it need apply to this organism.

## Reactions
- Succinate + Quinone => Fumarate + Hydroquinone. Quinone + Succinate <=> Hydroquinone + Fumarate (R02164, EC 1.3.5.1). Catalysed by succinate dehydrogenase flavoprotein subunit: sdhA (GNG29_06580); succinate dehydrogenase iron-sulfur subunit: sdhB (GNG29_06585); succinate dehydrogenase cytochrome b subunit: sdhC (GNG29_06570); succinate dehydrogenase membrane anchor subunit: sdhD (GNG29_06575); succinate dehydrogenase flavoprotein subunit: frdA (GNG29_02205); succinate dehydrogenase iron-sulfur subunit: GNG29_02200; succinate dehydrogenase subunit C: frdC (GNG29_02195); succinate dehydrogenase subunit D: frdD (GNG29_02190).
- Ubiquinone + NADH + H+ => Ubiquinol + NAD+. Ubiquinone + NADH + H+ + 4 H+ <=> Ubiquinol + NAD+ + 4 H+ (R11945, EC 7.1.1.2). Catalysed by NADH-quinone oxidoreductase subunit A: nuoA (GNG29_15805); NADH-quinone oxidoreductase subunit B: GNG29_15800; NADH-quinone oxidoreductase subunit E: nuoE (GNG29_15790); NADH-quinone oxidoreductase subunit F: nuoF (GNG29_15785); NADH-quinone oxidoreductase subunit G: nuoG (GNG29_15780); NADH-quinone oxidoreductase subunit H: nuoH (GNG29_15775); NADH-quinone oxidoreductase subunit I: nuoI (GNG29_15770); NADH-quinone oxidoreductase subunit J: nuoJ (GNG29_15765); NADH-quinone oxidoreductase subunit K: nuoK (GNG29_15760); NADH-quinone oxidoreductase subunit L: nuoL (GNG29_15755); NADH-quinone oxidoreductase subunit M: nuoM (GNG29_15750); NADH-quinone oxidoreductase subunit N: nuoN (GNG29_15745); NADH-quinone oxidoreductase subunit C/D: nuoC (GNG29_15795).

## Other genes on the map
- cydX (GNG29_06620): cytochrome bd-I oxidase subunit CydX [K00424; EC 7.1.1.7]
- cydA (GNG29_06610): cytochrome ubiquinol oxidase subunit I [K00425; EC 7.1.1.7]
- GNG29_11545: cytochrome ubiquinol oxidase subunit I [K00425; EC 7.1.1.7]
- GNG29_17730: cytochrome ubiquinol oxidase subunit I [K00425; EC 7.1.1.7]
- GNG29_06615: cytochrome d ubiquinol oxidase subunit II [K00426; EC 7.1.1.7]
- cydB (GNG29_11550): cytochrome d ubiquinol oxidase subunit II [K00426; EC 7.1.1.7]
- cydB (GNG29_17735): cytochrome d ubiquinol oxidase subunit II [K00426; EC 7.1.1.7]
- ppk1 (GNG29_16520): polyphosphate kinase 1 [K00937; EC 2.7.4.1]
- GNG29_02515: inorganic diphosphatase [K01507; EC 3.6.1.1]
- GNG29_11005: inorganic diphosphatase [K01507; EC 3.6.1.1]
- atpB (GNG29_22975): F0F1 ATP synthase subunit A [K02108]
- atpF (GNG29_22985): F0F1 ATP synthase subunit B [K02109]
- atpE (GNG29_22980): F0F1 ATP synthase subunit C [K02110]
- atpA (GNG29_22995): F0F1 ATP synthase subunit alpha [K02111; EC 7.1.2.2, 7.2.2.1]
- atpD (GNG29_23005): F0F1 ATP synthase subunit beta [K02112; EC 7.1.2.2, 7.2.2.1]
- atpH (GNG29_22990): F0F1 ATP synthase subunit delta [K02113]
- atpC (GNG29_23010): F0F1 ATP synthase subunit epsilon [K02114]
- atpG (GNG29_23000): F0F1 ATP synthase subunit gamma [K02115]
- cyoE (GNG29_05150): protoheme IX farnesyltransferase [K02257; EC 2.5.1.141]
- GNG29_05170: cytochrome o ubiquinol oxidase subunit II [K02297; EC 7.1.1.3]
- GNG29_05165: cytochrome o ubiquinol oxidase subunit I [K02298; EC 7.1.1.3]
- GNG29_05155: cytochrome o ubiquinol oxidase subunit IV [K02300]
- GNG29_08780: FAD-dependent oxidoreductase [K03885; EC 1.6.5.9]
- GNG29_01850: pyrophosphatase [K15986; EC 3.6.1.1]
- ppk2 (GNG29_11030): polyphosphate kinase 2 [K22468; EC 2.7.4.34]

The pathway described above: Oxidative phosphorylation - Leclercia sp. Colony189
KEGG pathway ler00190
Class: Metabolism > Energy metabolism

## Modules complete in this genome
- Fumarate reductase, prokaryotes (M00150)
- Cytochrome bd ubiquinol oxidase (M00153)
- NADH:quinone oxidoreductase, prokaryotes (M00144)
- Succinate dehydrogenase, prokaryotes (M00149)
- F-type ATPase, prokaryotes and chloroplasts (M00157)
